Starch and sucrose metabolism in an organism or community that the file does not name
Subsystem of Tepidimicrobiaceae_MAG_07_testmultiplegenomes (TheMEMOLab/SalmonMicrobialGenomeAtlas_SMGA), a genome-scale metabolic model of an organism or community that the file does not name. It holds 3 reactions and 2 genes.
The model file names no subsystems; reactions are grouped by the subsystem or pathway that their identifiers have in BiGG, VMH, KEGG or MetaCyc, so a group may be only a fragment of its pathway.

reaction | equation | compartment | EC | gene rule | PMID
Maltose phosphate 1 beta D glucosyltransferase | Phosphate + Maltose ⇌ D-Glucose + Beta D Glucose 1 phosphate | cytosol | 2.4.1.8 | Tepidimicrobiaceae_MAG_07__testmultiplegenomes.RAST.CDS.4196 | -
alpha alpha Trehalose orthophosphate beta D glucosyltransferase | Phosphate + Trehalose ⇌ D-Glucose + Beta D Glucose 1 phosphate | cytosol | 2.4.1.64 | Tepidimicrobiaceae_MAG_07__testmultiplegenomes.RAST.CDS.4196 | -
beta D Glucose 1 phosphate 1 6 phosphomutase | Beta D Glucose 1 phosphate ⇌ Beta D glucose 6 phosphate | cytosol | 5.4.2.6 | Tepidimicrobiaceae_MAG_07__testmultiplegenomes.RAST.CDS.4197 | -